Lysine metabolism in Cutibacterium acnes HL056PA1
Subsystem of AGORA2 Cutibacterium acnes HL056PA1, a genome-scale metabolic model of Cutibacterium acnes HL056PA1, version 2.01. It holds 13 reactions and 16 genes.

1. Lysine biosynthesis AAA pathway 2/AcetylCoA to Lysine (ACCOALYS2)
   N2-Acetyl-L-aminoadipyl-delta-phosphate + Nicotinamide adenine dinucleotide phosphate - reduced → N2-Acetyl-L-aminoadipate semialdehyde + Nicotinamide adenine dinucleotide phosphate + hydrogenphosphate  (cytosol)
   Genes: HMPREF9617_RS08740 or WP_032500468.1

2. N2-(D-1-carboxylethyl)-L-lysine:NADP+ oxidoreductase (L-lysine-forming) (CELYSOR)
   Water + Lysopine + Nicotinamide adenine dinucleotide phosphate ⇌ proton + L-lysine + Nicotinamide adenine dinucleotide phosphate - reduced + Pyruvate  (cytosol)
   Genes: WP_002517422.1 or HMPREF9617_RS08745

3. 4-hydroxy-tetrahydrodipicolinate synthase (4HTHDS)
   L-Aspartate 4-semialdehyde + Pyruvate ⇌ 4-hydroxy-tetrahydrodipicolinate + Water + proton  (cytosol)
   Genes: 765119.3.1630.peg or 765119.3.2349.peg

4. 4-hydroxy-tetrahydrodipicolinate reductase (4HTHDR)
   4-hydroxy-tetrahydrodipicolinate + proton + Nicotinamide adenine dinucleotide - reduced ⇌ Water + Nicotinamide adenine dinucleotide + 2,3,4,5-Tetrahydrodipicolinate  (cytosol)
   Genes: 765119.3.103.peg

5. 2,3,4,5-Tetrahydrodipicolinate:NAD+ oxidoreductase (THDPOR)
   Nicotinamide adenine dinucleotide + 2,3,4,5-Tetrahydrodipicolinate ⇌ 2,3-Dihydrodipicolinate + proton + Nicotinamide adenine dinucleotide - reduced  (cytosol)
   Genes: WP_002518511.1

6. dihydrodipicolinate reductase (NADPH) (DHDPRy), EC 1.3.1.26
   2,3-Dihydrodipicolinate + proton + Nicotinamide adenine dinucleotide phosphate - reduced → Nicotinamide adenine dinucleotide phosphate + 2,3,4,5-Tetrahydrodipicolinate  (cytosol)
   Genes: WP_002518511.1

7. tetrahydrodipicolinate succinylase (THDPS), EC 2.3.1.117
   Water + Succinyl-CoA + 2,3,4,5-Tetrahydrodipicolinate → Coenzyme A + N-Succinyl-2-L-amino-6-oxoheptanedioate  (cytosol)
   Genes: 765119.3.1618.peg

8. succinyldiaminopimelate transaminase (SDPTA), EC 2.6.1.17
   2-Oxoglutarate + N-Succinyl-LL-2,6-diaminoheptanedioate ⇌ L-glutamate + N-Succinyl-2-L-amino-6-oxoheptanedioate  (cytosol)
   Genes: 765119.3.1616_10.peg

9. N-acetyl-L,L-diaminopimelate deacetylase (DAPDA), EC 3.5.1.47
   Water + N6-Acetyl-LL-2,6-diaminoheptanedioate ⇌ LL-2,6-Diaminoheptanedioate + Acetate  (cytosol)
   Genes: 765119.3.1186_17.peg

10. diaminopimelate epimerase (DAPE), EC 5.1.1.7
   LL-2,6-Diaminoheptanedioate ⇌ meso-2,6-Diaminoheptanedioate  (cytosol)
   Genes: HMPREF9617_RS05770 or WP_002515604.1

11. diaminopimelate decarboxylase (DAPDC), EC 4.1.1.20
   meso-2,6-Diaminoheptanedioate + proton → Carbon dioxide + L-lysine  (cytosol)
   Genes: 765119.3.1575_21.peg

12. succinyl-diaminopimelate desuccinylase (SDPDS), EC 3.5.1.18
   Water + N-Succinyl-LL-2,6-diaminoheptanedioate → LL-2,6-Diaminoheptanedioate + Succinate  (cytosol)
   Genes: 765119.3.1624.peg

13. rxn01421 (r0396)
   2-oxoadipate(2-) + Nicotinamide adenine dinucleotide + Ammonium ⇌ 2-aminomuconate(2-) + Water + proton + Nicotinamide adenine dinucleotide - reduced  (cytosol)
   Genes: WP_002520333.1

Genes: 765119.3.103.peg, 765119.3.1630.peg, 765119.3.2349.peg, HMPREF9617_RS08740, WP_032500468.1, WP_002517422.1, HMPREF9617_RS08745, 765119.3.1186_17.peg, 765119.3.1575_21.peg, HMPREF9617_RS05770, WP_002515604.1, WP_002518511.1, 765119.3.1624.peg, 765119.3.1616_10.peg, 765119.3.1618.peg, WP_002520333.1